Pathway: Pantothenate and CoA biosynthesis - Clostridium botulinum F Langeland
KEGG pathway cbf00770
Organism: Clostridium botulinum F Langeland (Prokaryotes > Bacteria > Clostridia > Clostridium)
The steps and any description are KEGG's general ones. This genome's genes are matched to them by orthology.
Class: Metabolism > Metabolism of cofactors and vitamins

Pantothenate biosynthesis, valine/L-aspartate => pantothenate (module M00119, complete in this genome)
1. L-Valine <=> 3-Methyl-2-oxobutanoic acid. L-Valine + 2-Oxoglutarate <=> 3-Methyl-2-oxobutanoic acid + L-Glutamate (R01214, EC 2.6.1.42). Catalysed by branched-chain amino acid aminotransferase: CLI_2806.
2. 3-Methyl-2-oxobutanoic acid => 2-Dehydropantoate. 5,10-Methylenetetrahydrofolate + 3-Methyl-2-oxobutanoic acid + H2O <=> Tetrahydrofolate + 2-Dehydropantoate (R01226, EC 2.1.2.11). Catalysed by 3-methyl-2-oxobutanoate hydroxymethyltransferase: panB (CLI_0510).
3. 2-Dehydropantoate <=> (R)-Pantoate. (R)-Pantoate + NADP+ <=> 2-Dehydropantoate + NADPH + H+ (R02472, EC 1.1.1.169). Catalysed by 2-dehydropantoate 2-reductase: panE (CLI_1252).
4. New starting compound: L-Aspartate => beta-Alanine. L-Aspartate <=> beta-Alanine + CO2 (R00489, EC 4.1.1.11). Catalysed by aspartate 1-decarboxylase: panD (CLI_0508).
5. (R)-Pantoate + beta-Alanine => Pantothenate. ATP + (R)-Pantoate + beta-Alanine <=> AMP + Diphosphate + Pantothenate (R02473, EC 6.3.2.1). Catalysed by pantoate--beta-alanine ligase: panC (CLI_0509).

Coenzyme A biosynthesis, pantothenate => CoA (module M00120, complete in this genome)
1. Pantothenate => D-4'-Phosphopantothenate. ATP + Pantothenate <=> ADP + D-4'-Phosphopantothenate (R03018, EC 2.7.1.33). Catalysed by type III pantothenate kinase: CLI_3731.
2. D-4'-Phosphopantothenate => (R)-4'-Phosphopantothenoyl-L-cysteine. CTP + D-4'-Phosphopantothenate + L-Cysteine <=> CMP + Diphosphate + (R)-4'-Phosphopantothenoyl-L-cysteine (R04231, EC 6.3.2.5). Catalysed by phosphopantothenoylcysteine decarboxylase / phosphopantothenate---cysteine ligase: coaBC (CLI_2573).
3. (R)-4'-Phosphopantothenoyl-L-cysteine => Pantetheine 4'-phosphate. (R)-4'-Phosphopantothenoyl-L-cysteine <=> Pantetheine 4'-phosphate + CO2 (R03269, EC 4.1.1.36). Catalysed by phosphopantothenoylcysteine decarboxylase / phosphopantothenate---cysteine ligase: coaBC.
4. Pantetheine 4'-phosphate <=> Dephospho-CoA. ATP + Pantetheine 4'-phosphate <=> Diphosphate + Dephospho-CoA (R03035, EC 2.7.7.3). Catalysed by pantetheine-phosphate adenylyltransferase: coaD (CLI_2554).
5. Dephospho-CoA => CoA. ATP + Dephospho-CoA <=> ADP + CoA (R00130, EC 2.7.1.24). Catalysed by dephospho-CoA kinase: coaE (CLI_3067).

Pyrimidine degradation, uracil => beta-alanine, thymine => 3-aminoisobutanoate (module M00046, complete in this genome)
1. Uracil <=> 5,6-Dihydrouracil. 5,6-Dihydrouracil + NAD+ <=> Uracil + NADH + H+ (R00977, EC 1.3.1.1). Catalysed by dihydropyrimidine dehydrogenase (NAD+) subunit PreT: CLI_2869; dihydropyrimidine dehydrogenase (NAD+) subunit PreA: CLI_2868.
2. 5,6-Dihydrouracil => 3-Ureidopropionate. 5,6-Dihydrouracil + H2O <=> 3-Ureidopropionate (R02269, EC 3.5.2.2). Catalysed by dihydropyrimidinase: hydA (CLI_2942).
3. 3-Ureidopropionate => beta-Alanine. 3-Ureidopropionate + H2O <=> beta-Alanine + CO2 + Ammonia (R00905, EC 3.5.1.6). Catalysed by beta-ureidopropionase / N-carbamoyl-L-amino-acid hydrolase: CLI_0709.
4. New starting compound: Thymine => (R)-5,6-Dihydrothymine. (R)-5,6-Dihydrothymine + NAD+ <=> Thymine + NADH + H+ (R11026, EC 1.3.1.1). Catalysed by dihydropyrimidine dehydrogenase (NAD+) subunit PreT: CLI_2869; dihydropyrimidine dehydrogenase (NAD+) subunit PreA: CLI_2868.
5. (R)-5,6-Dihydrothymine => (R)-3-Ureidoisobutyrate. (R)-5,6-Dihydrothymine + H2O <=> (R)-3-Ureidoisobutyrate (R03055, EC 3.5.2.2). Catalysed by dihydropyrimidinase: hydA.
6. (R)-3-Ureidoisobutyrate => (R)-3-Amino-2-methylpropanoate. (R)-3-Ureidoisobutyrate + H2O <=> (R)-3-Amino-2-methylpropanoate + CO2 + Ammonia (R04666, EC 3.5.1.6). Catalysed by beta-ureidopropionase / N-carbamoyl-L-amino-acid hydrolase: CLI_0709.

Further reactions
- 3-Aminopropanal => beta-Alanine. 3-Aminopropanal + NAD+ + H2O <=> beta-Alanine + NADH + H+ (R00904, EC 1.2.1.3). Catalysed by aldehyde dehydrogenase (NAD+): CLI_1188.
- CoA + Apo-[acyl-carrier protein] => Acyl-carrier protein + Adenosine 3',5'-bisphosphate. CoA + Apo-[acyl-carrier protein] <=> Adenosine 3',5'-bisphosphate + Acyl-carrier protein (R01625, EC 2.7.8.7, 2.7.8.-). Catalysed by holo-[acyl-carrier protein] synthase: acpS (CLI_3585); 4'-phosphopantetheinyl transferase: CLI_2655.
- (R)-2,3-Dihydroxy-3-methylbutanoate => 3-Methyl-2-oxobutanoic acid. (R)-2,3-Dihydroxy-3-methylbutanoate <=> 3-Methyl-2-oxobutanoic acid + H2O (R04441, EC 4.2.1.9). Catalysed by dihydroxy-acid dehydratase: ilvD (CLI_0364).
- Pantetheine => Pantetheine 4'-phosphate. ATP + Pantetheine <=> ADP + Pantetheine 4'-phosphate (R02971, EC 2.7.1.33). Catalysed by type III pantothenate kinase: CLI_3731.
- N-((R)-Pantothenoyl)-L-cysteine => (R)-4'-Phosphopantothenoyl-L-cysteine. ATP + N-((R)-Pantothenoyl)-L-cysteine <=> ADP + (R)-4'-Phosphopantothenoyl-L-cysteine (R04391, EC 2.7.1.33). Catalysed by type III pantothenate kinase: CLI_3731.

Modules complete in this genome
- Pyrimidine degradation, uracil => beta-alanine, thymine => 3-aminoisobutanoate (M00046)
- Pantothenate biosynthesis, valine/L-aspartate => pantothenate (M00119)
- Coenzyme A biosynthesis, pantothenate => CoA (M00120)
